Reactions with no subsystem in an organism or community that the file does not name (part 2 of 2)
Subsystem of bin71.mdl (vicru93/Community-scale-metabolic-modelling-in-AD), a genome-scale metabolic model of an organism or community that the file does not name. It holds 78 reactions and 252 genes.

27. methionyl aminopeptidase (rxn12638_c0)
   H2O + gly-pro-L → Glycine + L-Proline  (cytosol)
   Genes: (bin71_SPAdes_re-assembly_contigs.fa_assembly.RAST.CDS.960_mRNA and bin71_SPAdes_re-assembly_contigs.fa_assembly.RAST.CDS.960) or (bin71_SPAdes_re-assembly_contigs.fa_assembly.RAST.CDS.1098_mRNA and bin71_SPAdes_re-assembly_contigs.fa_assembly.RAST.CDS.442 and bin71_SPAdes_re-assembly_contigs.fa_assembly.RAST.CDS.1098 and bin71_SPAdes_re-assembly_contigs.fa_assembly.RAST.CDS.442_mRNA) or bin71_SPAdes_re-assembly_contigs.fa_assembly.RAST.CDS.1356 or bin71_SPAdes_re-assembly_contigs.fa_assembly.RAST.CDS.1356
   MetaNetX MNXR137142

28. FACOAL150(anteiso) (rxn05248_c0), EC 6.2.1.3
   ATP + CoA + fa4 → PPi + AMP + fa4coa  (cytosol)
   Genes: bin71_SPAdes_re-assembly_contigs.fa_assembly.RAST.CDS.2269 and bin71_SPAdes_re-assembly_contigs.fa_assembly.RAST.CDS.2269_mRNA
   MetaNetX MNXR134816

29. isotetradecanoyl-phosphatidate cytidylyltransferase (rxn10222_c0), EC 2.7.7.41
   CTP + 1,2-diisotetradecanoyl-sn-glycerol 3-phosphate → PPi + H+ + CDP-1,2-diisotetradecanoylglycerol  (cytosol)
   Genes: bin71_SPAdes_re-assembly_contigs.fa_assembly.RAST.CDS.1722_mRNA and bin71_SPAdes_re-assembly_contigs.fa_assembly.RAST.CDS.1722
   MetaNetX MNXR136218

30. isotetradecanoyl-CDPdiacylglycerol:sn-glycerol-3-phosphate 3-phosphatidyltransferase (rxn10261_c0), EC 2.7.8.5
   Glycerol-3-phosphate + CDP-1,2-diisotetradecanoylglycerol ⇌ CMP + Diisotetradecanoylphosphatidylglycerophosphate  (cytosol)
   Genes: bin71_SPAdes_re-assembly_contigs.fa_assembly.RAST.CDS.2095_mRNA and bin71_SPAdes_re-assembly_contigs.fa_assembly.RAST.CDS.939_mRNA and bin71_SPAdes_re-assembly_contigs.fa_assembly.RAST.CDS.2095 and bin71_SPAdes_re-assembly_contigs.fa_assembly.RAST.CDS.939
   MetaNetX MNXR136257

31. Acetyl-CoA:carbon-dioxide ligase (ADP-forming) (rxn06673_c0), EC 6.4.1.2
   Acetyl-CoA + Carboxybiotin-carboxyl-carrier protein → Malonyl-CoA + Holo-[carboxylase]  (cytosol)
   Genes: bin71_SPAdes_re-assembly_contigs.fa_assembly.RAST.CDS.859_mRNA and bin71_SPAdes_re-assembly_contigs.fa_assembly.RAST.CDS.858 and bin71_SPAdes_re-assembly_contigs.fa_assembly.RAST.CDS.126 and bin71_SPAdes_re-assembly_contigs.fa_assembly.RAST.CDS.858_mRNA and bin71_SPAdes_re-assembly_contigs.fa_assembly.RAST.CDS.859
   Rhea 54731; KEGG R04386; MetaNetX MNXR95220

32. 11-methyl-3-hydroxy-dodecanoyl-ACP hydro-lyase (rxn05398_c0), EC 4.2.1.0
   11-methyl-3-hydroxy-dodecanoyl-ACP ⇌ H2O + 11-methyl-trans-dodec-2-enoyl-ACP  (cytosol)
   Genes: bin71_SPAdes_re-assembly_contigs.fa_assembly.RAST.CDS.2389 and bin71_SPAdes_re-assembly_contigs.fa_assembly.RAST.CDS.2389_mRNA
   MetaNetX MNXR134895

33. 14-methyl-3-hydroxy-hexa-decanoyl-ACP hydro-lyase (rxn05381_c0), EC 4.2.1.0
   14-methyl-3-hydroxy-hexa-decanoyl-ACP ⇌ H2O + 14-methyl-trans-hexa-dec-2-enoyl-ACP  (cytosol)
   Genes: bin71_SPAdes_re-assembly_contigs.fa_assembly.RAST.CDS.2389 and bin71_SPAdes_re-assembly_contigs.fa_assembly.RAST.CDS.2389_mRNA
   MetaNetX MNXR134878

34. aminopeptidase (rxn12643_c0), EC 3.4.13.18
   H2O + Ala-Leu → L-Alanine + L-Leucine  (cytosol)
   Genes: (bin71_SPAdes_re-assembly_contigs.fa_assembly.RAST.CDS.960_mRNA and bin71_SPAdes_re-assembly_contigs.fa_assembly.RAST.CDS.960) or (bin71_SPAdes_re-assembly_contigs.fa_assembly.RAST.CDS.1098_mRNA and bin71_SPAdes_re-assembly_contigs.fa_assembly.RAST.CDS.442 and bin71_SPAdes_re-assembly_contigs.fa_assembly.RAST.CDS.1098 and bin71_SPAdes_re-assembly_contigs.fa_assembly.RAST.CDS.442_mRNA) or bin71_SPAdes_re-assembly_contigs.fa_assembly.RAST.CDS.1356 or bin71_SPAdes_re-assembly_contigs.fa_assembly.RAST.CDS.1356
   Rhea 37292; MetaNetX MNXR123348

35. 15-methyl-3-hydroxy-hexa-decanoyl-ACP hydro-lyase (rxn05406_c0), EC 4.2.1.0
   15-methyl-3-hydroxy-hexa-decanoyl-ACP ⇌ H2O + 15-methyl-trans-hexa-dec-2-enoyl-ACP  (cytosol)
   Genes: bin71_SPAdes_re-assembly_contigs.fa_assembly.RAST.CDS.2389 and bin71_SPAdes_re-assembly_contigs.fa_assembly.RAST.CDS.2389_mRNA
   MetaNetX MNXR134903

36. FACOAL170(anteiso) (rxn05251_c0), EC 6.2.1.3
   ATP + CoA + fa12 → PPi + AMP + fa12coa  (cytosol)
   Genes: bin71_SPAdes_re-assembly_contigs.fa_assembly.RAST.CDS.2269 and bin71_SPAdes_re-assembly_contigs.fa_assembly.RAST.CDS.2269_mRNA
   MetaNetX MNXR134819

37. anteisopentadecanoyl-phosphatidate cytidylyltransferase (rxn10224_c0), EC 2.7.7.41
   CTP + 1,2-dianteisopentadecanoyl-sn-glycerol 3-phosphate → PPi + H+ + CDP-1,2-dianteisopentadecanoylglycerol  (cytosol)
   Genes: bin71_SPAdes_re-assembly_contigs.fa_assembly.RAST.CDS.1722_mRNA and bin71_SPAdes_re-assembly_contigs.fa_assembly.RAST.CDS.1722
   MetaNetX MNXR136220

38. anteisopentadecanoyl-CDPdiacylglycerol:sn-glycerol-3-phosphate 3-phosphatidyltransferase (rxn10263_c0), EC 2.7.8.5
   Glycerol-3-phosphate + CDP-1,2-dianteisopentadecanoylglycerol ⇌ CMP + Dianteisopentadecanoylphosphatidylglycerophosphate  (cytosol)
   Genes: bin71_SPAdes_re-assembly_contigs.fa_assembly.RAST.CDS.2095_mRNA and bin71_SPAdes_re-assembly_contigs.fa_assembly.RAST.CDS.939_mRNA and bin71_SPAdes_re-assembly_contigs.fa_assembly.RAST.CDS.2095 and bin71_SPAdes_re-assembly_contigs.fa_assembly.RAST.CDS.939
   MetaNetX MNXR136259

39. NADH:hydrogen-peroxide oxidoreductase (rxn00066_c0), EC 1.11.1.1
   NADH + H2O2 + H+ → 2 H2O + NAD  (cytosol)
   Genes: bin71_SPAdes_re-assembly_contigs.fa_assembly.RAST.CDS.991_mRNA and bin71_SPAdes_re-assembly_contigs.fa_assembly.RAST.CDS.990_mRNA and bin71_SPAdes_re-assembly_contigs.fa_assembly.RAST.CDS.990 and bin71_SPAdes_re-assembly_contigs.fa_assembly.RAST.CDS.991
   Rhea 18512; KEGG R00090; MetaNetX MNXR101879

40. anteisoheptadecanoyl-phosphatidate cytidylyltransferase (rxn10221_c0), EC 2.7.7.41
   CTP + 1,2-dianteisoheptadecanoyl-sn-glycerol 3-phosphate → PPi + H+ + CDP-1,2-dianteisoheptadecanoylglycerol  (cytosol)
   Genes: bin71_SPAdes_re-assembly_contigs.fa_assembly.RAST.CDS.1722_mRNA and bin71_SPAdes_re-assembly_contigs.fa_assembly.RAST.CDS.1722
   MetaNetX MNXR136217

41. anteisoheptadecanoyl-CDPdiacylglycerol:sn-glycerol-3-phosphate 3-phosphatidyltransferase (rxn10260_c0), EC 2.7.8.5
   Glycerol-3-phosphate + CDP-1,2-dianteisoheptadecanoylglycerol ⇌ CMP + Dianteisoheptadecanoylphosphatidylglycerophosphate  (cytosol)
   Genes: bin71_SPAdes_re-assembly_contigs.fa_assembly.RAST.CDS.2095_mRNA and bin71_SPAdes_re-assembly_contigs.fa_assembly.RAST.CDS.939_mRNA and bin71_SPAdes_re-assembly_contigs.fa_assembly.RAST.CDS.2095 and bin71_SPAdes_re-assembly_contigs.fa_assembly.RAST.CDS.939
   MetaNetX MNXR136256

42. teichuronic acid (n=45), unlinked, GalNAc-GlcA repeated (rxn09996_c0)
   45 UDPglucuronate + 45 UDP-N-acetyl-D-galactosamine ⇌ 45 UDP + 45 UMP + teichuronic acid (GlcA + GalNac, 45 repeating unit)  (cytosol)
   Genes: bin71_SPAdes_re-assembly_contigs.fa_assembly.RAST.CDS.344
   MetaNetX MNXR136142

43. dCMP deaminase (CMP) (rxn10054_c0), EC 3.5.4.12
   NH3 + UMP → H2O + CMP + H+  (cytosol)
   MetaNetX MNXR96803

44. 10-methyl-3-hydroxy-dodecanoyl-ACP hydro-lyase (rxn05373_c0), EC 4.2.1.0
   10-methyl-3-hydroxy-dodecanoyl-ACP ⇌ H2O + 10-methyl-trans-dodec-2-enoyl-ACP  (cytosol)
   Genes: bin71_SPAdes_re-assembly_contigs.fa_assembly.RAST.CDS.2389 and bin71_SPAdes_re-assembly_contigs.fa_assembly.RAST.CDS.2389_mRNA
   MetaNetX MNXR134870

45. 3-Oxooctodecanoyl-ACP:malonyl-[acyl-carrier-protein] C-acyltransferase (decarboxylating) (rxn05460_c0), EC 2.3.1.0
   hexadecanoyl-acp + Malonyl-acyl-carrierprotein- → CO2 + ACP + 3-Oxooctodecanoyl-ACP  (cytosol)
   Genes: bin71_SPAdes_re-assembly_contigs.fa_assembly.RAST.CDS.528_mRNA and bin71_SPAdes_re-assembly_contigs.fa_assembly.RAST.CDS.528
   MetaNetX MNXR134955

46. DNA synthesis (rxn05294_c0)
   0.516638 dATP + 0.516638 dGTP + 0.516638 dCTP + 0.516638 TTP → DNA + 2.06655 PPi  (cytosol)
   Genes: bin71_SPAdes_re-assembly_contigs.fa_assembly.RAST.CDS.1375 and bin71_SPAdes_re-assembly_contigs.fa_assembly.RAST.CDS.37 and bin71_SPAdes_re-assembly_contigs.fa_assembly.RAST.CDS.1553 and bin71_SPAdes_re-assembly_contigs.fa_assembly.RAST.CDS.1067_mRNA and bin71_SPAdes_re-assembly_contigs.fa_assembly.RAST.CDS.280 and bin71_SPAdes_re-assembly_contigs.fa_assembly.RAST.CDS.1183_mRNA and bin71_SPAdes_re-assembly_contigs.fa_assembly.RAST.CDS.1183 and bin71_SPAdes_re-assembly_contigs.fa_assembly.RAST.CDS.2097 and bin71_SPAdes_re-assembly_contigs.fa_assembly.RAST.CDS.1935 and bin71_SPAdes_re-assembly_contigs.fa_assembly.RAST.CDS.21_mRNA and bin71_SPAdes_re-assembly_contigs.fa_assembly.RAST.CDS.2045 and bin71_SPAdes_re-assembly_contigs.fa_assembly.RAST.CDS.1554_mRNA and bin71_SPAdes_re-assembly_contigs.fa_assembly.RAST.CDS.384 and bin71_SPAdes_re-assembly_contigs.fa_assembly.RAST.CDS.466_mRNA and bin71_SPAdes_re-assembly_contigs.fa_assembly.RAST.CDS.1554 and bin71_SPAdes_re-assembly_contigs.fa_assembly.RAST.CDS.2112_mRNA and bin71_SPAdes_re-assembly_contigs.fa_assembly.RAST.CDS.1375_mRNA and bin71_SPAdes_re-assembly_contigs.fa_assembly.RAST.CDS.467_mRNA and bin71_SPAdes_re-assembly_contigs.fa_assembly.RAST.CDS.38_mRNA and bin71_SPAdes_re-assembly_contigs.fa_assembly.RAST.CDS.2045_mRNA and bin71_SPAdes_re-assembly_contigs.fa_assembly.RAST.CDS.1120 and bin71_SPAdes_re-assembly_contigs.fa_assembly.RAST.CDS.2010_mRNA and bin71_SPAdes_re-assembly_contigs.fa_assembly.RAST.CDS.37_mRNA and bin71_SPAdes_re-assembly_contigs.fa_assembly.RAST.CDS.467 and bin71_SPAdes_re-assembly_contigs.fa_assembly.RAST.CDS.1120_mRNA and bin71_SPAdes_re-assembly_contigs.fa_assembly.RAST.CDS.2097_mRNA and bin71_SPAdes_re-assembly_contigs.fa_assembly.RAST.CDS.384_mRNA and bin71_SPAdes_re-assembly_contigs.fa_assembly.RAST.CDS.1967 and bin71_SPAdes_re-assembly_contigs.fa_assembly.RAST.CDS.355_mRNA and bin71_SPAdes_re-assembly_contigs.fa_assembly.RAST.CDS.2112 and bin71_SPAdes_re-assembly_contigs.fa_assembly.RAST.CDS.38 and bin71_SPAdes_re-assembly_contigs.fa_assembly.RAST.CDS.1553_mRNA and bin71_SPAdes_re-assembly_contigs.fa_assembly.RAST.CDS.1935_mRNA and bin71_SPAdes_re-assembly_contigs.fa_assembly.RAST.CDS.2010 and bin71_SPAdes_re-assembly_contigs.fa_assembly.RAST.CDS.280_mRNA and bin71_SPAdes_re-assembly_contigs.fa_assembly.RAST.CDS.21 and bin71_SPAdes_re-assembly_contigs.fa_assembly.RAST.CDS.1067 and bin71_SPAdes_re-assembly_contigs.fa_assembly.RAST.CDS.1967_mRNA and bin71_SPAdes_re-assembly_contigs.fa_assembly.RAST.CDS.466 and bin71_SPAdes_re-assembly_contigs.fa_assembly.RAST.CDS.355
   MetaNetX MNXR142134

47. ATP:5-dehydro-2-deoxy-D-gluconate 6-phosphotransferase (rxn03932_c0)
   ATP + DKH → ADP + H+ + DKHP  (cytosol)
   Genes: bin71_SPAdes_re-assembly_contigs.fa_assembly.RAST.CDS.887 and bin71_SPAdes_re-assembly_contigs.fa_assembly.RAST.CDS.887_mRNA

48. FACOAL140(ISO) (rxn05247_c0), EC 6.2.1.3
   ATP + CoA + fa1 → PPi + AMP + fa1coa  (cytosol)
   Genes: bin71_SPAdes_re-assembly_contigs.fa_assembly.RAST.CDS.2269 and bin71_SPAdes_re-assembly_contigs.fa_assembly.RAST.CDS.2269_mRNA
   MetaNetX MNXR134815

49. trans-Octodec-2-enoyl-ACP hydro-lyase (rxn05462_c0), EC 4.2.1.0
   3-Hydroxyoctodecanoyl-ACP ⇌ H2O + trans-Octodec-2-enoyl-ACP  (cytosol)
   Genes: bin71_SPAdes_re-assembly_contigs.fa_assembly.RAST.CDS.2389 and bin71_SPAdes_re-assembly_contigs.fa_assembly.RAST.CDS.2389_mRNA
   MetaNetX MNXR134957

50. beta-glucosidase (methyl-alpha-D-glucoside) (rxn09978_c0), EC 3.2.1.21
   H2O + alpha-Methyl-D-glucoside ⇌ D-Glucose + Methanol  (cytosol)
   Genes: bin71_SPAdes_re-assembly_contigs.fa_assembly.RAST.CDS.2222_mRNA and bin71_SPAdes_re-assembly_contigs.fa_assembly.RAST.CDS.206_mRNA and bin71_SPAdes_re-assembly_contigs.fa_assembly.RAST.CDS.1004 and bin71_SPAdes_re-assembly_contigs.fa_assembly.RAST.CDS.2222 and bin71_SPAdes_re-assembly_contigs.fa_assembly.RAST.CDS.2011_mRNA and bin71_SPAdes_re-assembly_contigs.fa_assembly.RAST.CDS.1004_mRNA and bin71_SPAdes_re-assembly_contigs.fa_assembly.RAST.CDS.2011 and bin71_SPAdes_re-assembly_contigs.fa_assembly.RAST.CDS.2221 and bin71_SPAdes_re-assembly_contigs.fa_assembly.RAST.CDS.206 and bin71_SPAdes_re-assembly_contigs.fa_assembly.RAST.CDS.2221_mRNA
   MetaNetX MNXR96247

51. beta-glucosidase (rxn09979_c0), EC 3.2.1.21
   H2O + beta-Methylglucoside ⇌ D-Glucose + Methanol  (cytosol)
   Genes: bin71_SPAdes_re-assembly_contigs.fa_assembly.RAST.CDS.2222_mRNA and bin71_SPAdes_re-assembly_contigs.fa_assembly.RAST.CDS.206_mRNA and bin71_SPAdes_re-assembly_contigs.fa_assembly.RAST.CDS.1004 and bin71_SPAdes_re-assembly_contigs.fa_assembly.RAST.CDS.2222 and bin71_SPAdes_re-assembly_contigs.fa_assembly.RAST.CDS.2011_mRNA and bin71_SPAdes_re-assembly_contigs.fa_assembly.RAST.CDS.1004_mRNA and bin71_SPAdes_re-assembly_contigs.fa_assembly.RAST.CDS.2011 and bin71_SPAdes_re-assembly_contigs.fa_assembly.RAST.CDS.2221 and bin71_SPAdes_re-assembly_contigs.fa_assembly.RAST.CDS.206 and bin71_SPAdes_re-assembly_contigs.fa_assembly.RAST.CDS.2221_mRNA
   MetaNetX MNXR96248

52. FACOAL170(ISO) (rxn05252_c0), EC 6.2.1.3
   ATP + CoA + fa11 → PPi + AMP + fa11coa  (cytosol)
   Genes: bin71_SPAdes_re-assembly_contigs.fa_assembly.RAST.CDS.2269 and bin71_SPAdes_re-assembly_contigs.fa_assembly.RAST.CDS.2269_mRNA
   MetaNetX MNXR134820

53. 4-methyl-3-hydroxy-hexanoyl-ACP hydro-lyase (rxn05361_c0), EC 4.2.1.0
   4-methyl-3-hydroxy-hexanoyl-ACP ⇌ H2O + 4-methyl-trans-hex-2-enoyl-ACP  (cytosol)
   Genes: bin71_SPAdes_re-assembly_contigs.fa_assembly.RAST.CDS.2389 and bin71_SPAdes_re-assembly_contigs.fa_assembly.RAST.CDS.2389_mRNA
   MetaNetX MNXR134858

54. FACOAL150(ISO) (rxn05249_c0), EC 6.2.1.3
   ATP + CoA + fa3 → PPi + AMP + fa3coa  (cytosol)
   Genes: bin71_SPAdes_re-assembly_contigs.fa_assembly.RAST.CDS.2269 and bin71_SPAdes_re-assembly_contigs.fa_assembly.RAST.CDS.2269_mRNA
   MetaNetX MNXR134817

55. isopentadecanoyl-phosphatidate cytidylyltransferase (rxn10223_c0), EC 2.7.7.41
   CTP + 1,2-diisopentadecanoyl-sn-glycerol 3-phosphate → PPi + H+ + CDP-1,2-diisopentadecanoylglycerol  (cytosol)
   Genes: bin71_SPAdes_re-assembly_contigs.fa_assembly.RAST.CDS.1722_mRNA and bin71_SPAdes_re-assembly_contigs.fa_assembly.RAST.CDS.1722
   MetaNetX MNXR136219

56. isopentadecanoyl-CDPdiacylglycerol:sn-glycerol-3-phosphate 3-phosphatidyltransferase (rxn10262_c0), EC 2.7.8.5
   Glycerol-3-phosphate + CDP-1,2-diisopentadecanoylglycerol ⇌ CMP + Diisopentadecanoylphosphatidylglycerophosphate  (cytosol)
   Genes: bin71_SPAdes_re-assembly_contigs.fa_assembly.RAST.CDS.2095_mRNA and bin71_SPAdes_re-assembly_contigs.fa_assembly.RAST.CDS.939_mRNA and bin71_SPAdes_re-assembly_contigs.fa_assembly.RAST.CDS.2095 and bin71_SPAdes_re-assembly_contigs.fa_assembly.RAST.CDS.939
   MetaNetX MNXR136258

57. 1,4-alpha-glucan-branching enzyme (rxn05740_c0)
   Phosphate + Glycogen ⇌ Glucose-1-phosphate + glycogen(n-1)  (cytosol)
   Genes: bin71_SPAdes_re-assembly_contigs.fa_assembly.RAST.CDS.801_mRNA and bin71_SPAdes_re-assembly_contigs.fa_assembly.RAST.CDS.801
   MetaNetX MNXR135018

58. mRNA synthesis (rxn05295_c0)
   0.524496 ATP + 0.644609 GTP + 0.400378 CTP + 0.432409 UTP → mRNA + 2.00189 PPi  (cytosol)
   Genes: bin71_SPAdes_re-assembly_contigs.fa_assembly.RAST.CDS.2337 and bin71_SPAdes_re-assembly_contigs.fa_assembly.RAST.CDS.1934_mRNA and bin71_SPAdes_re-assembly_contigs.fa_assembly.RAST.CDS.1068 and bin71_SPAdes_re-assembly_contigs.fa_assembly.RAST.CDS.2195_mRNA and bin71_SPAdes_re-assembly_contigs.fa_assembly.RAST.CDS.2337_mRNA and bin71_SPAdes_re-assembly_contigs.fa_assembly.RAST.CDS.1934 and bin71_SPAdes_re-assembly_contigs.fa_assembly.RAST.CDS.1068_mRNA and bin71_SPAdes_re-assembly_contigs.fa_assembly.RAST.CDS.2195 and bin71_SPAdes_re-assembly_contigs.fa_assembly.RAST.CDS.953 and bin71_SPAdes_re-assembly_contigs.fa_assembly.RAST.CDS.1890_mRNA and bin71_SPAdes_re-assembly_contigs.fa_assembly.RAST.CDS.1890 and bin71_SPAdes_re-assembly_contigs.fa_assembly.RAST.CDS.2180 and bin71_SPAdes_re-assembly_contigs.fa_assembly.RAST.CDS.953_mRNA and bin71_SPAdes_re-assembly_contigs.fa_assembly.RAST.CDS.2180_mRNA
   MetaNetX MNXR134851

59. Cystathionine L-homocysteine-lyase (deaminating) (rxn00950_c0), EC 4.4.1.8
   H2O + Cystathionine → NH3 + Pyruvate + Homocysteine  (cytosol)
   Genes: bin71_SPAdes_re-assembly_contigs.fa_assembly.RAST.CDS.22 and bin71_SPAdes_re-assembly_contigs.fa_assembly.RAST.CDS.22_mRNA
   Rhea 13966; KEGG R01285; MetaNetX MNXR132627

60. isoheptadecanoyl-phosphatidate cytidylyltransferase (rxn10220_c0), EC 2.7.7.41
   CTP + 1,2-diisoheptadecanoyl-sn-glycerol 3-phosphate → PPi + H+ + CDP-1,2-diisoheptadecanoylglycerol  (cytosol)
   Genes: bin71_SPAdes_re-assembly_contigs.fa_assembly.RAST.CDS.1722_mRNA and bin71_SPAdes_re-assembly_contigs.fa_assembly.RAST.CDS.1722
   MetaNetX MNXR136216

61. isoheptadecanoyl-CDPdiacylglycerol:sn-glycerol-3-phosphate 3-phosphatidyltransferase (rxn10259_c0), EC 2.7.8.5
   Glycerol-3-phosphate + CDP-1,2-diisoheptadecanoylglycerol ⇌ CMP + Diisoheptadecanoylphosphatidylglycerophosphate  (cytosol)
   Genes: bin71_SPAdes_re-assembly_contigs.fa_assembly.RAST.CDS.2095_mRNA and bin71_SPAdes_re-assembly_contigs.fa_assembly.RAST.CDS.939_mRNA and bin71_SPAdes_re-assembly_contigs.fa_assembly.RAST.CDS.2095 and bin71_SPAdes_re-assembly_contigs.fa_assembly.RAST.CDS.939
   MetaNetX MNXR136255

62. [c0] (rxn41775_c0), EC 1.17.98.3
   Formate + 2 H+ + Oxidized-Factor-F420 ⇌ CO2 + Reduced-Factor-F420  (cytosol)
   Genes: bin71_SPAdes_re-assembly_contigs.fa_assembly.RAST.CDS.153 and bin71_SPAdes_re-assembly_contigs.fa_assembly.RAST.CDS.153_mRNA
   Rhea 42764; MetaNetX MNXR114113

63. trans,trans,cis-geranylgeranyl-diphosphate:isopentenyl-diphosphategeranylgeranylcistransferase (rxn14061_c0), EC 2.5.1.-, 2.5.1.31
   Isopentenyldiphosphate + trans,trans,cis-Geranylgeranyl diphosphate → PPi + H+ + ditrans,dicis-Pentaprenyl diphosphate  (cytosol)
   Genes: bin71_SPAdes_re-assembly_contigs.fa_assembly.RAST.CDS.1721 and bin71_SPAdes_re-assembly_contigs.fa_assembly.RAST.CDS.1721_mRNA
   KEGG R08748; MetaNetX MNXR112247

64. ditrans,dicis-pentaprenyl-diphosphate:isopentenyl-diphosphatepentaprenylcistransferase (rxn14333_c0), EC 2.5.1.-, 2.5.1.31
   Isopentenyldiphosphate + ditrans,dicis-Pentaprenyl diphosphate → PPi + H+ + ditrans,tricis-Hexaprenyl diphosphate  (cytosol)
   Genes: bin71_SPAdes_re-assembly_contigs.fa_assembly.RAST.CDS.1721 and bin71_SPAdes_re-assembly_contigs.fa_assembly.RAST.CDS.1721_mRNA
   KEGG R08749; MetaNetX MNXR112248

65. ditrans,tricis-hexaprenyl-diphosphate:isopentenyl-diphosphatehexaprenylcistransferase (rxn14334_c0), EC 2.5.1.-, 2.5.1.31
   Isopentenyldiphosphate + ditrans,tricis-Hexaprenyl diphosphate → PPi + H+ + ditrans,tetracis-Heptaprenyl diphosphate  (cytosol)
   Genes: bin71_SPAdes_re-assembly_contigs.fa_assembly.RAST.CDS.1721 and bin71_SPAdes_re-assembly_contigs.fa_assembly.RAST.CDS.1721_mRNA
   KEGG R08750; MetaNetX MNXR112249

66. ditrans,tetracis-heptaprenyl-diphosphate:isopentenyl-diphosphateheptaprenylcistransferase (rxn14040_c0), EC 2.5.1.-, 2.5.1.31
   Isopentenyldiphosphate + ditrans,tetracis-Heptaprenyl diphosphate → PPi + H+ + ditrans,pentacis-Octaprenyl diphosphate  (cytosol)
   Genes: bin71_SPAdes_re-assembly_contigs.fa_assembly.RAST.CDS.1721 and bin71_SPAdes_re-assembly_contigs.fa_assembly.RAST.CDS.1721_mRNA
   KEGG R08751; MetaNetX MNXR112250

67. ditrans,pentacis-octaprenyl-diphosphate:isopentenyl-diphosphateoctaprenylcistransferase (rxn14011_c0), EC 2.5.1.-, 2.5.1.31
   Isopentenyldiphosphate + ditrans,pentacis-Octaprenyl diphosphate → PPi + H+ + ditrans,hexacis-Nonaprenyl diphosphate  (cytosol)
   Genes: bin71_SPAdes_re-assembly_contigs.fa_assembly.RAST.CDS.1721 and bin71_SPAdes_re-assembly_contigs.fa_assembly.RAST.CDS.1721_mRNA
   KEGG R08752; MetaNetX MNXR112251

68. ditrans,hexacis-nonaprenyl-diphosphate:isopentenyl-diphosphatenonaprenylcistransferase (rxn13957_c0), EC 2.5.1.-, 2.5.1.31
   Isopentenyldiphosphate + ditrans,hexacis-Nonaprenyl diphosphate → PPi + H+ + all trans Decaprenyl diphosphate  (cytosol)
   Genes: bin71_SPAdes_re-assembly_contigs.fa_assembly.RAST.CDS.1721 and bin71_SPAdes_re-assembly_contigs.fa_assembly.RAST.CDS.1721_mRNA
   KEGG R08753; MetaNetX MNXR139637, MNXR112252

69. di-trans,poly-cis-decaprenyl-diphosphate:isopentenyl-diphosphate undecaprenylcistransferase (rxn05030_c0), EC 2.5.1.-, 2.5.1.31
   Isopentenyldiphosphate + all trans Decaprenyl diphosphate → PPi + H+ + Bactoprenyl diphosphate  (cytosol)
   Genes: bin71_SPAdes_re-assembly_contigs.fa_assembly.RAST.CDS.1721 and bin71_SPAdes_re-assembly_contigs.fa_assembly.RAST.CDS.1721_mRNA
   Rhea 18252; KEGG R07269; MetaNetX MNXR139515, MNXR110952

70. rxn04132 (rxn04132_c0)
   H2O + 5-Hydroxyisourate → CO2 + H+ + (R)-Allantoin  (cytosol)
   KEGG R06063; MetaNetX MNXR110012

71. rxn04133 (rxn04133_c0)
   H2O + 5-Hydroxyisourate → CO2 + H+ + Allantoin  (cytosol)
   KEGG R06064; MetaNetX MNXR110013, MNXR134600

72. RXN-13329 (rxn23589_c0)
   NH3 + Glyoxalate → H2O + Iminoglycine  (cytosol)
   Rhea 33350, 33348; KEGG R10245; MetaNetX MNXR113603

73. rxn12008 (rxn12008_c0), EC 2.5.1.-
   Isopentenyldiphosphate + all-trans-Heptaprenyl diphosphate → Farnesylfarnesylgeraniol + PPi + H+  (cytosol)
   KEGG R05611; MetaNetX MNXR109713

74. stearoyl-cardiolipin synthase (rxn10336_c0)
   2 Phosphatidylglycerol dioctadecanoyl → Glycerol + Stearoylcardiolipin (B. subtilis)  (cytosol)
   MetaNetX MNXR136332

75. Myristoyl-[acyl-carrier protein] synthase (rxn13850_c0)
   NAD + Myristoyl-ACP → Tetradecenoyl-ACP + NADH + 2 H+  (cytosol)
   MetaNetX MNXR137765

76. (3R)-3-Hydroxypalmitoyl-[acyl-carrier-protein] hydro-lyase (rxn13846_c0)
   H2O + Tetradecenoyl-ACP → HMA  (cytosol)
   MetaNetX MNXR137762

77. 3-(indol-3-yl)pyruvate:ferredoxin oxidoreductase (decarboxylating,CoA-indole-acetylating) (rxn07193_c0), EC 1.2.7.8
   CoA + Indolepyruvate + Oxidizedferredoxin ⇌ CO2 + S-2-(Indol-3-yl)acetyl-CoA + Reducedferredoxin  (cytosol)
   Genes: bin71_SPAdes_re-assembly_contigs.fa_assembly.RAST.CDS.337 and bin71_SPAdes_re-assembly_contigs.fa_assembly.RAST.CDS.336 and bin71_SPAdes_re-assembly_contigs.fa_assembly.RAST.CDS.336_mRNA and bin71_SPAdes_re-assembly_contigs.fa_assembly.RAST.CDS.337_mRNA
   KEGG R07161; MetaNetX MNXR110860

78. hydrogen:ferredoxin oxidoreductase (rxn05759_c0), EC 1.12.7.2, 1.12.99.-
   2 H+ + 2 Reducedferredoxin ⇌ 2 Oxidizedferredoxin + H2  (cytosol)
   Genes: bin71_SPAdes_re-assembly_contigs.fa_assembly.RAST.CDS.1457 and bin71_SPAdes_re-assembly_contigs.fa_assembly.RAST.CDS.1457_mRNA
   KEGG R00019; MetaNetX MNXR100757